One subsystem of Tepidimicrobiaceae_MAG_03__testmultiplegenomes_RAST_fbamodel_SEED_model (TheMEMOLab/SalmonMicrobialGenomeAtlas_SMGA), a genome-scale metabolic model of an organism or community that the file does not name: 5 reactions and 2 genes.
The model file names no subsystems; reactions are grouped by the subsystem or pathway that their identifiers have in BiGG, VMH, KEGG or MetaCyc, so a group may be only a fragment of its pathway.

reaction | equation | compartment | EC | gene rule | PMID
ATP:D-glucose 6-phosphotransferase | ATP + D-Glucose <=> ADP + H+ + D-glucose-6-phosphate | cytosol_0 | 2.7.1.1, 2.7.1.2 | Tepidimicrobiaceae_MAG_03__testmultiplegenomes.RAST.CDS.540 | -
dTTP:alpha-D-glucose-1-phosphate thymidylyltransferase | Glucose-1-phosphate + TTP => PPi + dTDPglucose | cytosol_0 | 2.7.7.24 | Tepidimicrobiaceae_MAG_03__testmultiplegenomes.RAST.CDS.2000 | -
dTDPglucose 4,6-hydro-lyase | dTDPglucose => dTDP-4-oxo-6-deoxy-D-glucose + H2O | cytosol_0 | 4.2.1.46 | unknown gene | -
dTDP-4-dehydro-6-deoxy-D-glucose 3,5-epimerase | dTDP-4-oxo-6-deoxy-D-glucose => dTDP-4-oxo-L-rhamnose | cytosol_0 | 5.1.3.13 | unknown gene | -
dTDP-6-deoxy-L-mannose:NADP+ 4-oxidoreductase | H+ + NADPH + dTDP-4-oxo-L-rhamnose => dTDP-rhamnose + NADP | cytosol_0 | 1.1.1.133 | unknown gene | -

Subsystem: Streptomycin biosynthesis